Cardiolipin Biosynthesis CL(14:0/17:0/i-20:0/a-25:0) (SMP0200491)

Organism: Homo sapiens
Category: Metabolic

Summary:
Cardiolipin (CL) is an important component of the inner mitochondrial membrane where it constitutes about 20% of the total lipid composition. It is essential for the optimal function of numerous enzymes that are involved in mitochondrial energy metabolism (Wikipedia). Cardiolipin biosynthesis occurs mainly in the mitochondria, but there also exists an alternative synthesis route for CDP-diacylglycerol that takes place in the endoplasmic reticulum. This second route may supplement this pathway. All membrane-localized enzymes are coloured dark green in the image. First, dihydroxyacetone phosphate (or glycerone phosphate) from glycolysis is used by the cytosolic enzyme glycerol-3-phosphate dehydrogenase [NAD(+)] to synthesize sn-glycerol 3-phosphate. Second, the mitochondrial outer membrane enzyme glycerol-3-phosphate acyltransferase esterifies an acyl-group to the sn-1 position of sn-glycerol 3-phosphate to form 1-acyl-sn-glycerol 3-phosphate (lysophosphatidic acid or LPA). Third, the enzyme 1-acyl-sn-glycerol-3-phosphate acyltransferase converts LPA into phosphatidic acid (PA or 1,2-diacyl-sn-glycerol 3-phosphate) by esterifying an acyl-group to the sn-2 position of the glycerol backbone. PA is then transferred to the inner mitochondrial membrane to continue cardiolipin synthesis. Fourth, magnesium-dependent phosphatidate cytidylyltransferase catalyzes the conversion of PA into CDP-diacylglycerol. Fifth, CDP-diacylglycerol--glycerol-3-phosphate 3-phosphatidyltransferase synthesizes phosphatidylglycerophosphate (PGP). Sixth, phosphatidylglycerophosphatase and protein-tyrosine phosphatase dephosphorylates PGP to form phosphatidylglycerol (PG). Last, cardiolipin synthase catalyzes the synthesis of cardiolipin by transferring a phosphatidyl group from a second CDP-diacylglycerol to PG. It requires a divalent metal cation cofactor.

Reactions among these elements:
1. Dihydroxyacetone phosphate + NADH => Glycerol 3-phosphate + NAD; enzyme: Glycerol-3-phosphate dehydrogenase [NAD(+)], cytoplasmic (GPD1)
2. Tetradecanoyl-CoA  + Glycerol 3-phosphate => Coenzyme A + LysoPA(14:0/0:0); enzyme: Glycerol-3-phosphate acyltransferase (GPAM), glycerol-3-phosphate acyltransferase

Proteins:
Glycerol-3-phosphate dehydrogenase [NAD(+)], cytoplasmic (GPD1, P21695); 1-Acyl-sn-glycerol-3-phosphate acyltransferase epsilon (AGPAT5, Q9NUQ2); Phosphatidate cytidylyltransferase 2 (CDS2, O95674); CDP-diacylglycerol--glycerol-3-phosphate 3-phosphatidyltransferase, mitochondrial (PGS1, Q32NB8); Phosphatidylglycerophosphatase and protein-tyrosine phosphatase 1 (PTPMT1, Q8WUK0); Cardiolipin synthase (CRLS1, Q9UJA2); Glycerol-3-phosphate acyltransferase

Genes in the diagram:
GPAM

Metabolites:
CDP-DG(i-20:0/a-25:0); Coenzyme A; Cytidine monophosphate; Cytidine triphosphate; Dihydroxyacetone phosphate; Glycerol 3-phosphate; Heptadecanoyl-CoA; Hydrogen Ion; LysoPA(14:0/0:0); NAD; NADH; PG(16:0/16:0); PGP(14:0/17:0); Phosphate; Pyrophosphate; Tetradecanoyl-CoA ; Water

References:
PMID 16678169, PMID 21173190, PMID 22409430, PMID 16460752, PMID 24549054, PMID 7772607, PMID 14702039, PMID 17974005